Path2Models BMID000000141459: Tropane, piperidine and pyridine alkaloid biosynthesis
Organism: Escherichia coli O111:H- (strain 11128 / EHEC)
5 reactions and 6 genes.
The model assigns no subsystems; reactions are grouped by the KEGG pathway of their KEGG reaction, so a group may be only a fragment of its pathway. Arrows are two-way because the pipeline did not curate directions.

1. L-lysine carboxy-lyase (cadaverine-forming) (MNXR3346_i), EC 4.1.1.18
   H(+) + L-lysinium(1+) <=> CO(2) + cadaverine  (intracellular)
   Genes: ECO111_0187

2. primary-amine oxidase (MNXR16856_i), EC 1.4.3.21
   H(+) + H2O + dioxygen + cadaverine <=> H(+) + NH4(+) + hydrogen peroxide + 5-aminopentanal  (intracellular)
   Genes: ECO111_1780

3. primary-amine oxidase (MNXR3833_i), EC 1.4.3.21, 1.4.3.6
   H(+) + NH4(+) + 1-methylpyrrolinium + hydrogen peroxide <=> H(+) + N-methylputrescinium(2+) + dioxygen  (intracellular)
   Genes: ECO111_1780

4. L-Phenylalanine:2-oxoglutarate aminotransferase (MNXR32168_i), EC 2.6.1.1, 2.6.1.24, 2.6.1.42, 2.6.1.5, 2.6.1.57, 2.6.1.58, 2.6.1.60, 2.6.1.7, 2.6.1.9
   2-oxoglutarate + L-phenylalanine <=> keto-phenylpyruvate + L-glutamate  (intracellular)
   Genes: ECO111_4928 or ECO111_2745 or ECO111_0996 or MetaCyc_GJCW_1027_MONOMER

5. L-phenylalanine:pyruvate aminotransferase (MNXR8072_i), EC 2.6.1.58
   pyruvate + L-phenylalanine <=> keto-phenylpyruvate + L-alanine zwitterion  (intracellular)
   Genes: ECO111_0996 or ECO111_2745 or ECO111_4928

Genes: ECO111_0187, ECO111_4928, ECO111_2745, ECO111_0996, MetaCyc_GJCW_1027_MONOMER, ECO111_1780